948102.3 (emmamglass/ProbioticsAndWomensHealth): Valine, leucine and isoleucine biosynthesis
Organism: Mycobacteroides franklinii
17 reactions and 18 genes.
The model file names no subsystems; reactions are grouped by the subsystem or pathway that their identifiers have in BiGG, VMH, KEGG or MetaCyc, so a group may be only a fragment of its pathway.
Identifiers like miz:BAB75_13635 are KEGG genes, often of other species, which seem to stand in for this genome's matching genes.

- 2,3-Dihydroxy-3-methylvalerate -> 3MOP + H2O in the cytosol. Dihydroxy-Acid Dehydratase (EC 4.2.1.9), encoded by miz:BAB75_13635 or miz:BAB75_25665.
- D-Citramalate <-> H2O + Citraconate in the cytosol. (R)-2-Methylmalate Hydro-Lyase (EC 4.2.1.35), encoded by msal:DSM43276_03089 or mfj:MFLOJ_52670 or mshg:MSG_03433 or miz:BAB75_13450 or miz:BAB75_13455 or miz:BAB75_17580.
- Citraconate + H2O <-> D-erythro-3-Methylmalate in the cytosol. 2-methylmaleate hydratase, encoded by msal:DSM43276_03089 or mfj:MFLOJ_52670 or mshg:MSG_03433 or miz:BAB75_13450 or miz:BAB75_13455 or miz:BAB75_17580.
- NAD + D-erythro-3-Methylmalate -> NADH + CO2 + 2-Oxobutyrate in the cytosol. (2R,3S)-3-methylmalate:NAD+ oxidoreductase (EC 1.1.1.85), encoded by miz:BAB75_17640.
- Pyruvate + H+ + 2-Oxobutyrate <-> CO2 + 2-Aceto-2-hydroxybutanoate in the cytosol. Acetolactate Synthase (EC 2.2.1.6), encoded by mvq:MYVA_0157 or msal:DSM43276_03287 or mche:BB28_16750 or msal:DSM43276_01880 or mche:BB28_16755.
- 2-Aceto-2-hydroxybutanoate <-> (R)-3-Hydroxy-3-methyl-2-oxopentanoate in the cytosol. (S)-2-Aceto-2-hydroxybutanoate:NADP+ oxidoreductase (isomerizing) (EC 1.1.1.86, 5.4.99.3), encoded by miz:BAB75_17700.
- NADP + 2,3-Dihydroxy-3-methylvalerate <-> NADPH + H+ + (R)-3-Hydroxy-3-methyl-2-oxopentanoate in the cytosol. (R)-2,3-Dihydroxy-3-methylpentanoate:NADP+ oxidoreductase (EC 1.1.1.86), encoded by miz:BAB75_17700.
- 3-Isopropylmalate <-> H2O + 2-Isopropylmaleate in the cytosol. Isopropylmalate Isomerase (EC 4.2.1.33), encoded by msal:DSM43276_03089 or mfj:MFLOJ_52670 or mshg:MSG_03433 or miz:BAB75_13450 or miz:BAB75_13455 or miz:BAB75_17580.
- 2-Isopropylmalate <-> 2-Isopropylmaleate + H2O in the cytosol. Isopropylmalate Isomerase (EC 4.2.1.33), encoded by msal:DSM43276_03089 or mfj:MFLOJ_52670 or mshg:MSG_03433 or miz:BAB75_13450 or miz:BAB75_13455 or miz:BAB75_17580.
- 2 Pyruvate + H+ -> CO2 + (2S)-2-hydroxy-2-methyl-3-oxobutanoate in the cytosol. (S)-2-acetolactate pyruvate-lyase (carboxylating) (EC 2.2.1.6, 4.1.3.18), encoded by mvq:MYVA_0157 or msal:DSM43276_03287 or mche:BB28_16750 or msal:DSM43276_01880 or mche:BB28_16755.
- NADPH + H+ + (2S)-2-hydroxy-2-methyl-3-oxobutanoate <-> NADP + (2R)-2,3-dihydroxy-3-methylbutanoate in the cytosol. (R)-2,3-Dihydroxy-3-methylbutanoate:NADP+ oxidoreductase (isomerizing) (EC 1.1.1.86), encoded by miz:BAB75_17700.
- (2R)-2,3-dihydroxy-3-methylbutanoate -> 3-Methyl-2-oxobutanoate + H2O in the cytosol. (R)-2,3-Dihydroxy-3-methylbutanoate hydro-lyase (EC 4.2.1.9), encoded by miz:BAB75_13635 or miz:BAB75_25665.
- Pyruvate + L-Valine <-> L-Alanine + 3-Methyl-2-oxobutanoate in the cytosol. Valine--Pyruvate Aminotransferase (EC 2.6.1.66), encoded by mche:BB28_22160.
- H2O + Acetyl-CoA + 3-Methyl-2-oxobutanoate -> CoA + H+ + 2-Isopropylmalate in the cytosol. 2-Isopropylmalate Synthase (EC 2.3.3.13, 4.1.3.12), encoded by rop:ROP_52150 or mabb:MASS_0332.
- (2S)-2-hydroxy-2-methyl-3-oxobutanoate <-> 2-Oxo-3-hydroxyisovalerate in the cytosol. (S)-2-Acetolactate methylmutase (EC 1.1.1.86, 5.4.99.3), encoded by miz:BAB75_17700.
- NADP + 2,3-Dihydroxy-isovalerate <-> NADPH + H+ + 2-Oxo-3-hydroxyisovalerate in the cytosol. (R)-2,3-Dihydroxy-3-methylbutanoate:NADP+ oxidoreductase (EC 1.1.1.86), encoded by miz:BAB75_17700.
- NAD + 3-Isopropylmalate <-> 2-isopropyl-3-oxosuccinate + NADH + H+ in the cytosol. (2R,3S)-3-isopropylmalate:NAD+ oxidoreductase (EC 1.1.1.85), encoded by miz:BAB75_17640.

Genes: miz:BAB75_13635, miz:BAB75_25665, msal:DSM43276_03089, mfj:MFLOJ_52670, mshg:MSG_03433, miz:BAB75_13450, miz:BAB75_13455, miz:BAB75_17580, mvq:MYVA_0157, msal:DSM43276_03287, mche:BB28_16750, msal:DSM43276_01880, mche:BB28_16755, mche:BB28_22160, rop:ROP_52150, mabb:MASS_0332, miz:BAB75_17640, miz:BAB75_17700